Benzoate degradation in an organism or community that the file does not name
Subsystem of iEde2091 (ssbio/E_dermatitidis_model), a genome-scale metabolic model of an organism or community that the file does not name. It holds 8 reactions.
The model file names no subsystems; reactions are grouped by the subsystem or pathway that their identifiers have in BiGG, VMH, KEGG or MetaCyc, so a group may be only a fragment of its pathway.

reaction | equation | compartment | EC | gene rule | PMID
R02988__c: 3-oxoadipate:NAD+ oxidoreductase | NAD + 3-Oxoadipate -> H+ + NADH + Maleylacetate | cytosol | - | - | -
R02989__c: 3-oxoadipate:NADP+ oxidoreductase | NADP + 3-Oxoadipate <-> H+ + NADPH + Maleylacetate | cytosol | - | - | -
R03307__c: 2-Carboxy-2,5-dihydro-5-oxofuran-2-acetate lyase (decyclizing) | 4-Carboxymuconolactone <-> 3-Carboxy-cis,cis-muconate | cytosol | - | - | -
R03308__c: 3-Carboxy-2,5-dihydro-5-oxofuran-2-acetate lyase (decyclizing) | 4-Carboxy-2,5-dihydro-2-oxofuran-5-acetate <-> 3-Carboxy-cis,cis-muconate | cytosol | - | - | -
R03470__c: 4-Carboxymuconolactone carboxy-lyase | 4-Carboxymuconolactone -> CO2 + 3-oxoadipate-enol-lactone | cytosol | - | - | -
R02989__im: 3-oxoadipate:NADP+ oxidoreductase | NADP + 3-Oxoadipate -> H+ + NADPH + Maleylacetate | mitochondrial intermembrane space | - | - | -
R02988__im: 3-oxoadipate:NAD+ oxidoreductase | NAD + 3-Oxoadipate -> H+ + NADH + Maleylacetate | mitochondrial intermembrane space | - | - | -
R05586__im: dicarboxylate 3oxoacyl-coa thiolase (c7:0) | CoA + 3-Ketopimelyl-CoA -> Acetyl-CoA + Glutaryl-CoA | mitochondrial intermembrane space | - | - | -